One subsystem of 623.0 (lanl/friendlyNets), a genome-scale metabolic model of Shigella flexneri: 12 reactions and 12 genes.
The model file names no subsystems; reactions are grouped by the subsystem or pathway that their identifiers have in BiGG, VMH, KEGG or MetaCyc, so a group may be only a fragment of its pathway.

1. pyridoxine 5'-phosphate synthase, EC 2.6.99.2
   1-deoxy-D-xylulose5-phosphate + 3-Amino-2-oxopropyl phosphate -> Pyridoxine phosphate + 2 H2O + Phosphate + H+  (cytosol)
   Genes: QKW74330.1

2. Pyridoxine 5-phosphate:oxygen oxidoreductase (deaminating), EC 1.4.3.5
   O2 + Pyridoxine phosphate -> Pyridoxal phosphate + H2O2  (cytosol)
   Genes: QKW75129.1

3. pyridoxal-5'-phosphate phosphohydrolase, EC 3.1.3.74
   H2O + Pyridoxal phosphate -> Pyridoxal + Phosphate  (cytosol)
   Genes: QKW76326.1 or QKW73291.1 or QKW73433.1

4. ATP:pyridoxal 5'-phosphotransferase, EC 2.7.1.35
   ATP + Pyridoxal -> ADP + Pyridoxal phosphate + H+  (cytosol)
   Genes: QKW74464.1 or QKW75131.1

5. D-erythrose 4-phosphate:NAD+ oxidoreductase, EC 1.2.1.72
   D-Erythrose4-phosphate + H2O + NAD -> 4-Phosphoerythronate + NADH + 2 H+  (cytosol)
   Genes: QKW74073.1

6. 4-phospho-D-erythronate:NAD+ 2-oxidoreductase, EC 1.1.1.290
   NAD + 4-Phosphoerythronate <-> 2-Oxo-3-hydroxy-4-phosphobutanoate + NADH + H+  (cytosol)
   Genes: QKW74532.1

7. O-Phospho-4-hydroxy-L-threonine:2-oxoglutarate aminotransferase, EC 2.6.1.52
   2-Oxoglutarate + 4-(Phosphonooxy)-threonine <-> L-Glutamate + 2-Oxo-3-hydroxy-4-phosphobutanoate  (cytosol)
   Genes: QKW75733.1

8. NAD-dependent threonine 4-phosphate dehydrogenase, EC 1.1.1.262
   4-(Phosphonooxy)-threonine + NAD <-> 2-Amino-3-oxo-4-phosphonooxybutyrate + NADH + H+  (cytosol)
   Genes: QKW72801.1

9. O-Phospho-4-hydroxy-L-threonine phospho-lyase (adding water), EC 4.2.3.1
   H2O + 4-(Phosphonooxy)-threonine -> 4-Hydroxy-L-threonine + Phosphate  (cytosol)
   Genes: QKW72842.1

10. ATP:pyridoxine 5'-phosphotransferase, EC 2.7.1.-, 2.7.1.35
   Pyridoxol + ATP -> ADP + H+ + Pyridoxine phosphate  (cytosol)
   Genes: QKW74464.1 or QKW75131.1

11. ATP:pyridoxal 5'-phosphotransferase, EC 2.7.1.35
   PM + ATP -> ADP + H+ + Pyridoxamine phosphate  (cytosol)
   Genes: QKW74464.1 or QKW75131.1

12. Pyridoxamine-5'-phosphate:oxygen oxidoreductase (deaminating), EC 1.4.3.5
   Pyridoxamine phosphate + H2O + O2 -> Pyridoxal phosphate + NH3 + H2O2  (cytosol)
   Genes: QKW75129.1

Genes: QKW74330.1, QKW74073.1, QKW75129.1, QKW72801.1, QKW76326.1, QKW73291.1, QKW73433.1, QKW74532.1, QKW74464.1, QKW75131.1, QKW72842.1, QKW75733.1

Subsystem: Vitamin B6 metabolism